Pathway: Lysine biosynthesis - Alteromonas mediterranea DE1
KEGG pathway amaa00300
Organism: Alteromonas mediterranea DE1 (Prokaryotes > Bacteria > other Gammaproteobacteria > Alteromonas)
Projected from a reference pathway through KEGG orthologs, so not all of it need apply to this organism.
Class: Metabolism > Amino acid metabolism

[Lysine biosynthesis, succinyl-DAP pathway, aspartate => lysine (module M00016, complete in this genome)]
(1) L-Aspartate => 4-Phospho-L-aspartate. ATP + L-Aspartate <=> ADP + 4-Phospho-L-aspartate (R00480, EC 2.7.2.4). Catalysed by aspartate kinase: amad1_03665; bifunctional aspartokinase / homoserine dehydrogenase 1: thrA (amad1_15420).
(2) 4-Phospho-L-aspartate => L-Aspartate 4-semialdehyde. L-Aspartate 4-semialdehyde + Orthophosphate + NADP+ <=> 4-Phospho-L-aspartate + NADPH + H+ (R02291, EC 1.2.1.11). Catalysed by aspartate-semialdehyde dehydrogenase: amad1_07020, amad1_12670.
(3) L-Aspartate 4-semialdehyde => (2S,4S)-4-Hydroxy-2,3,4,5-tetrahydrodipicolinate. L-Aspartate 4-semialdehyde + Pyruvate <=> (2S,4S)-4-Hydroxy-2,3,4,5-tetrahydrodipicolinate + H2O (R10147, EC 4.3.3.7). Catalysed by 4-hydroxy-tetrahydrodipicolinate synthase: amad1_11200.
(4) (2S,4S)-4-Hydroxy-2,3,4,5-tetrahydrodipicolinate => 2,3,4,5-Tetrahydrodipicolinate. 2,3,4,5-Tetrahydrodipicolinate + NAD+ + H2O <=> (2S,4S)-4-Hydroxy-2,3,4,5-tetrahydrodipicolinate + NADH + H+ (R04198, EC 1.17.1.8). Catalysed by 4-hydroxy-tetrahydrodipicolinate reductase: amad1_07530. Alternatively: 2,3,4,5-Tetrahydrodipicolinate + NADP+ + H2O <=> (2S,4S)-4-Hydroxy-2,3,4,5-tetrahydrodipicolinate + NADPH + H+ (R04199, EC 1.17.1.8). Catalysed by 4-hydroxy-tetrahydrodipicolinate reductase: amad1_07530.
(5) 2,3,4,5-Tetrahydrodipicolinate => N-Succinyl-2-L-amino-6-oxoheptanedioate. Succinyl-CoA + 2,3,4,5-Tetrahydrodipicolinate + H2O <=> CoA + N-Succinyl-2-L-amino-6-oxoheptanedioate (R04365, EC 2.3.1.117). Catalysed by 2,3,4,5-tetrahydropyridine-2,6-dicarboxylate N-succinyltransferase: dapD (amad1_04815).
(6) N-Succinyl-2-L-amino-6-oxoheptanedioate <=> N-Succinyl-LL-2,6-diaminoheptanedioate. N-Succinyl-LL-2,6-diaminoheptanedioate + 2-Oxoglutarate <=> N-Succinyl-2-L-amino-6-oxoheptanedioate + L-Glutamate (R04475, EC 2.6.1.17). Catalysed by acetylornithine/N-succinyldiaminopimelate aminotransferase: argD (amad1_02245).
(7) N-Succinyl-LL-2,6-diaminoheptanedioate => LL-2,6-Diaminoheptanedioate. N-Succinyl-LL-2,6-diaminoheptanedioate + H2O <=> Succinate + LL-2,6-Diaminoheptanedioate (R02734, EC 3.5.1.18). Catalysed by succinyl-diaminopimelate desuccinylase: amad1_07875, amad1_13620.
(8) LL-2,6-Diaminoheptanedioate <=> meso-2,6-Diaminoheptanedioate (R02735, EC 5.1.1.7). Catalysed by diaminopimelate epimerase: dapF (amad1_01000).
(9) meso-2,6-Diaminoheptanedioate => L-Lysine. meso-2,6-Diaminoheptanedioate <=> L-Lysine + CO2 (R00451, EC 4.1.1.20). Catalysed by diaminopimelate decarboxylase: amad1_01005.

[Further reactions]
meso-2,6-Diaminoheptanedioate => UDP-N-acetylmuramoyl-L-alanyl-gamma-D-glutamyl-meso-2,6-diaminopimelate. ATP + UDP-N-acetylmuramoyl-L-alanyl-D-glutamate + meso-2,6-Diaminoheptanedioate <=> ADP + Orthophosphate + UDP-N-acetylmuramoyl-L-alanyl-gamma-D-glutamyl-meso-2,6-diaminopimelate (R02788, EC 6.3.2.13). Catalysed by UDP-N-acetylmuramoyl-L-alanyl-D-glutamate--2,6-diaminopimelate ligase: amad1_15125.
UDP-N-acetylmuramoyl-L-alanyl-gamma-D-glutamyl-meso-2,6-diaminopimelate => UDP-N-acetylmuramoyl-L-alanyl-D-glutamyl-6-carboxy-L-lysyl-D-alanyl-D-alanine. ATP + UDP-N-acetylmuramoyl-L-alanyl-gamma-D-glutamyl-meso-2,6-diaminopimelate + D-Alanyl-D-alanine <=> ADP + Orthophosphate + UDP-N-acetylmuramoyl-L-alanyl-D-glutamyl-6-carboxy-L-lysyl-D-alanyl-D-alanine (R04617, EC 6.3.2.10). Catalysed by UDP-N-acetylmuramoyl-tripeptide--D-alanyl-D-alanine ligase: amad1_15120.
L-Homoserine <=> L-Aspartate 4-semialdehyde. L-Homoserine + NAD+ <=> L-Aspartate 4-semialdehyde + NADH + H+ (R01773, EC 1.1.1.3). Catalysed by bifunctional aspartokinase / homoserine dehydrogenase 1: thrA.
L-Homoserine <=> L-Aspartate 4-semialdehyde. L-Homoserine + NADP+ <=> L-Aspartate 4-semialdehyde + NADPH + H+ (R01775, EC 1.1.1.3). Catalysed by bifunctional aspartokinase / homoserine dehydrogenase 1: thrA.

[Modules complete in this genome]
Lysine biosynthesis, succinyl-DAP pathway, aspartate => lysine (M00016)
